One subsystem of Gut microbiome atlas model msp_0383, a genome-scale metabolic model of Dialister succinatiphilus (metagenomic species pangenome msp_0383): 7 reactions.
The model file names no subsystems; reactions are grouped by the subsystem or pathway that their identifiers have in BiGG, VMH, KEGG or MetaCyc, so a group may be only a fragment of its pathway.

1. rxn00735, EC 1.1.1.85
   NADH + CO2 + 2-Oxobutyrate <=> NAD + D-erythro-3-Methylmalate  (cytosol)

2. rxn02751
   H2O + Citraconate <=> D-erythro-3-Methylmalate  (cytosol)

3. 3-Carboxy-3-hydroxy-4-methylpentanoate 3-methyl-2-oxobutanoate-lyase, EC 2.3.3.13, 4.1.3.12
   H2O + Acetyl-CoA + 3-Methyl-2-oxobutanoate => CoA + H+ + 2-Isopropylmalate  (cytosol)

4. 2-Isopropylmalate hydro-lyase, EC 4.2.1.33
   2-Isopropylmalate <=> H2O + 2-Isopropylmaleate  (cytosol)

5. 3-Isopropylmalate hydro-lyase, EC 4.2.1.33
   3-Isopropylmalate <=> H2O + 2-Isopropylmaleate  (cytosol)

6. (R)-2-Methylmalate hydro-lyase, EC 4.2.1.35
   D-Citramalate <=> H2O + Citraconate  (cytosol)

7. 3-Isopropylmalate:NAD+ oxidoreductase, EC 1.1.1.85
   NAD + 3-Isopropylmalate <=> NADH + H+ + 2-isopropyl-3-oxosuccinate  (cytosol)

Subsystem: Valine, leucine and isoleucine biosynthesis